Prevotella_copri (ChildrenGutMicrobialGEMs): Arginine and proline metabolism
Organism: an organism that the file does not name
16 reactions.

- H+ + L-Arginine => CO2 + Agmatine in the cyrosol. L-Arginine carboxy-lyase (EC 4.1.1.19), no gene assigned.
- H2O + Agmatine => NH3 + N-Carbamoylputrescine in the cyrosol. Agmatine iminohydrolase (EC 3.5.3.12), no gene assigned.
- H+ + ATP + N-Acetyl-L-glutamate <=> ADP + n-acetylglutamyl-phosphate in the cyrosol. ATP:N-acetyl-L-glutamate 5-phosphotransferase (EC 2.7.2.8), no gene assigned.
- NADP + Phosphate + 2-Acetamido-5-oxopentanoate <=> NADPH + n-acetylglutamyl-phosphate in the cyrosol. N-Acetyl-L-glutamate-5-semialdehyde:NADP+ 5-oxidoreductase (EC 1.2.1.38), no gene assigned.
- NAD + L-Proline <=> H+ + NADH + 1-Pyrroline-5-carboxylate in the cyrosol. L-Proline:NAD+ 5-oxidoreductase (EC 1.5.1.2), no gene assigned.
- NADP + L-Proline <=> H+ + NADPH + 1-Pyrroline-5-carboxylate in the cyrosol. L-Proline:NADP+ 5-oxidoreductase (EC 1.5.1.2), no gene assigned.
- 2-Oxoglutarate + N-Acetylornithine <=> L-Glutamate + 2-Acetamido-5-oxopentanoate in the cyrosol. N2-Acetyl-L-ornithine:2-oxoglutarate aminotransferase (EC 2.6.1.11), no gene assigned.
- H+ + ATP + L-Glutamate <=> ADP + L-Glutamyl 5-phosphate in the cyrosol. ATP:L-glutamate 5-phosphotransferase (EC 2.7.2.11), no gene assigned.
- NADPH + L-Glutamyl 5-phosphate => NADP + Phosphate + L-Glutamate5-semialdehyde in the cyrosol. L-Glutamate-5-semialdehyde:NADP+ 5-oxidoreductase (phosphorylationg) (EC 1.2.1.41), no gene assigned.
- L-Glutamate5-semialdehyde => H+ + H2O + 1-Pyrroline-5-carboxylate in the cyrosol. L-glutamate 5-semialdehyde dehydratase (spontaneous), encoded by unknown gene.
- Carbamoylphosphate + Ornithine <=> 2 H+ + Phosphate + Citrulline in the cyrosol. Carbamoyl-phosphate:L-ornithine carbamoyltransferase (EC 2.1.3.3), no gene assigned.
- 2 H2O + NADP + 2 Citrulline + 2 NO => H+ + NADPH + 2 O2 + 2 N-(omega)-Hydroxyarginine in the cyrosol. N-(omega)-Hydroxyarginine,NADPH:oxygen oxidoreductase(nitric-oxide-forming) (EC 1.14.13.39), encoded by unknown gene.
- H2O + N-Acetylornithine <=> Acetate + Ornithine in the cyrosol. N2-Acetyl-L-ornithine amidohydrolase (EC 3.5.1.14), no gene assigned.
- Ornithine + N-Acetyl-L-glutamate => L-Glutamate + N-Acetylornithine in the cyrosol. N2-Acetyl-L-ornithine:L-glutamate N-acetyltransferase (EC 2.3.1.35), encoded by unknown gene.
- H+ + Ornithine => CO2 + Putrescine in the cyrosol. L-Ornithine carboxy-lyase (EC 4.1.1.17), encoded by unknown gene.
- Ornithine => H+ + L-Proline + NH3 in the cyrosol. L-Ornithine ammonia-lyase(cyclizing) (EC 4.3.1.12), encoded by unknown gene.